One subsystem of AGORA2 Escherichia coli P0302293 10, a genome-scale metabolic model of Escherichia coli P0302293 10, version 2.01: 21 reactions and 26 genes.

- ammonioacetone + H2O + O2 → Hydrogen peroxide + methylglyoxal + Ammonium in the cytosol. Aminoacetone:Oxygen Oxidoreductase (Deaminating) (Flavin-Containing) (EC 1.4.3.21, 1.4.3.4, 1.4.3.6), encoded by ECP030229310_RS10640.
- L-aspartate + ATP → 4-Phospho-L-aspartate + ADP in the cytosol. aspartate kinase, irreversible, encoded by 1116079.3.4493.peg or 1116079.3.4571.peg or 1116079.3.466.peg.
- L-Aspartate 4-semialdehyde + NADP+ + phosphate ⇌ 4-Phospho-L-aspartate + H+ + NADPH in the cytosol. aspartate-semialdehyde dehydrogenase (EC 1.2.1.11), encoded by 1116079.3.2896_2.peg or 1116079.3.3972_2.peg.
- Choline + NAD+ → betaine aldehyde + H+ + NADH in the cytosol. choline dehydrogenase (EC 1.1.1.-, 1.1.1.1), encoded by ECP030229310_RS04235.
- betaine aldehyde + H2O + NAD+ → glycine betaine + 2 H+ + NADH in the cytosol. betaine-aldehyde dehydrogenase (EC 1.2.1.8), encoded by ECP030229310_RS04240.
- betaine aldehyde + H2O + NADP+ → glycine betaine + 2 H+ + NADPH in the cytosol. betaine-aldehyde dehydrogenase (EC 1.2.1.8), encoded by ECP030229310_RS04240.
- L-homoserine + NAD+ ⇌ L-Aspartate 4-semialdehyde + H+ + NADH in the cytosol. homoserine dehydrogenase (NADH) (EC 1.1.1.3), encoded by 1116079.3.4493_1.peg or 1116079.3.466_1.peg.
- L-homoserine + NADP+ ⇌ L-Aspartate 4-semialdehyde + H+ + NADPH in the cytosol. homoserine dehydrogenase (NADPH) (EC 1.1.1.3), encoded by 1116079.3.4493.peg or 1116079.3.466.peg.
- ATP + L-homoserine → ADP + H+ + O-phosphonato-L-homoserine(2-) in the cytosol. homoserine kinase (EC 2.7.1.39), encoded by 1116079.3.467_6.peg.
- H2O + O-phosphonato-L-homoserine(2-) → phosphate + L-threonine in the cytosol. Threonine Synthase (EC 4.2.3.1), encoded by 1116079.3.468.peg.
- L-threonine → Acetaldehyde + Glycine in the cytosol. Threonine aldolase, encoded by 1116079.3.1369.peg.
- Glycine + H+ + Lipoylprotein → S-Aminomethyldihydrolipoylprotein + CO2 in the cytosol. glycine-cleavage complex (EC 1.4.4.2), encoded by ECP030229310_RS18130.
- S-Aminomethyldihydrolipoylprotein + 5,6,7,8-Tetrahydrofolate → Dihydrolipolprotein + 5,10-Methylenetetrahydrofolate + Ammonium in the cytosol. glycine cleavage complex (EC 2.1.2.10), encoded by ECP030229310_RS18135 and ECP030229310_RS18140.
- Dihydrolipolprotein + NAD+ → H+ + Lipoylprotein + NADH in the cytosol. glycine-cleavage complex (EC 1.8.1.4), encoded by ECP030229310_RS03275 or (ECP030229310_RS18135 and ECP030229310_RS18130) or (ECP030229310_RS18135 and unknown genes.
- L-serine + 5,6,7,8-Tetrahydrofolate ⇌ Glycine + H2O + 5,10-Methylenetetrahydrofolate in the cytosol. Glycine Hydroxymethyltransferase, Reversible (EC 2.1.2.1), encoded by 1116079.3.3118.peg.
- Acetyl-CoA + Glycine ⇌ L-2-amino-3-oxobutanoic acid + CoA in the cytosol. glycine C-acetyltransferase (EC 2.3.1.29), encoded by 1116079.3.3576_5.peg or 1116079.3.4172_4.peg.
- NAD+ + L-threonine → L-2-amino-3-oxobutanoic acid + H+ + NADH in the cytosol. L-threonine dehydrogenase (EC 1.1.1.103), encoded by 1116079.3.4171.peg.
- L-threonine → 2-Oxobutanoate + Ammonium in the cytosol. L-Threonine Deaminase (EC 4.3.1.19), encoded by 1116079.3.3717_2.peg or 1116079.3.4322_3.peg.
- 3-phosphonatooxypyruvate(3-) + L-glutamate → 2-Oxoglutarate + O-Phospho-L-serine in the cytosol. Phosphoserine Transaminase (EC 2.6.1.52), encoded by 1116079.3.1407_2.peg.
- H2O + O-Phospho-L-serine → phosphate + L-serine in the cytosol. Phosphoserine Phosphatase (L-Serine) (EC 3.1.3.3), encoded by 1116079.3.4974_4.peg.
- D-serine → Ammonium + Pyruvate in the cytosol. d_Serine deaminase (EC 4.3.1.18), encoded by ECP030229310_RS15510.

Subsystem: Glycine, serine, alanine, and threonine metabolism